One subsystem of 54005.7 (emmamglass/ProbioticsAndWomensHealth), a genome-scale metabolic model of Peptoniphilus harei: 9 reactions and 15 genes.
The model file names no subsystems; reactions are grouped by the subsystem or pathway that their identifiers have in BiGG, VMH, KEGG or MetaCyc, so a group may be only a fragment of its pathway.
Gene identifiers with a prefix, such as adn:Alide_0175, appear to be sequence matches in KEGG and can belong to other species.

1. N-Benzoylglycine amidohydrolase, EC 3.5.1.32
   Hippurate + H2O <=> Benzoate + Glycine  (cytosol)
   Genes: adn:Alide_0175 or pfb:VO64_4547 or aak:AA2016_6286

2. rxn01039
   NADH + Acetate + 2 H+ + Benzoate <=> (E)-Cinnamate + 2 H2O + NAD  (cytosol)

3. 2,3-Dehydroadipyl-Coa Hydratase, EC 4.2.1.17
   (3S)-3-Hydroxyadipyl-CoA <=> 5-Carboxy-2-pentenoyl-CoA + H2O  (cytosol)
   Genes: pspg:AK823_06965

4. Phenylalanine Transaminase, EC 2.6.1.1, 2.6.1.5, 2.6.1.57
   L-Glutamate + Phenylpyruvate <=> 2-Oxoglutarate + L-Phenylalanine  (cytosol)
   Genes: phar:NCTC13077_01602 or pfu:PF0522 or mdv:C5Q96_00430 or phar:NCTC13077_00461

5. 2-phenylacetamide amidohydrolase, EC 3.5.1.4
   2-Phenylacetamide + H2O + H+ <=> NH3 + PACT  (cytosol)
   Genes: vei:Veis_0353 or lagg:B0E33_10030

6. Phenylacetate-Coa Ligase, EC 6.2.1.30
   PACT + ATP + CoA => Phenylacetyl-CoA + PPi + AMP + 2 H+  (cytosol)
   Genes: dba:Dbac_1405 or dwd:DSCW_47150 or dalk:DSCA_28400

7. Caffeoyl-CoA O-methyltransferase, EC 2.1.1.104
   Caffeoyl-CoA + S-Adenosyl-L-methionine <=> Feruloyl-CoA + S-Adenosyl-homocysteine + H+  (cytosol)
   Genes: bce:BC4378

8. 3-Hydroxyadipyl-Coa Dehydrogenase, EC 1.1.1.157, 1.1.1.35
   NAD + (3S)-3-Hydroxyadipyl-CoA <=> 3-Oxoadipyl-CoA + NADH + H+  (cytosol)
   Genes: phar:NCTC13077_00447

9. Succinyl-CoA:acetyl-CoA C-acyltransferase, EC 2.3.1.-, 2.3.1.16, 2.3.1.174
   Acetyl-CoA + Succinyl-CoA <=> 3-Oxoadipyl-CoA + CoA  (cytosol)

Genes: dba:Dbac_1405, dwd:DSCW_47150, dalk:DSCA_28400, adn:Alide_0175, pfb:VO64_4547, aak:AA2016_6286, pspg:AK823_06965, phar:NCTC13077_01602, pfu:PF0522, mdv:C5Q96_00430, phar:NCTC13077_00461, vei:Veis_0353, lagg:B0E33_10030, bce:BC4378, phar:NCTC13077_00447

Subsystem: Phenylalanine metabolism